Cardiolipin Biosynthesis CL(18:1(9Z)/20:5(5Z,8Z,11Z,14Z,17Z)/20:5(5Z,8Z,11Z,14Z,17Z)/22:5(7Z,10Z,13Z,16Z,19Z)) (SMP0215867, PW217560)

Organism: Homo sapiens
Category: Metabolite Pathway / Metabolic

Description:
Cardiolipin (CL) is an important component of the inner mitochondrial membrane where it constitutes about 20% of the total lipid composition. It is essential for the optimal function of numerous enzymes that are involved in mitochondrial energy metabolism (Wikipedia). Cardiolipin biosynthesis occurs mainly in the mitochondria, but there also exists an alternative synthesis route for CDP-diacylglycerol that takes place in the endoplasmic reticulum. This second route may supplement this pathway. All membrane-localized enzymes are coloured dark green in the image. First, dihydroxyacetone phosphate (or glycerone phosphate) from glycolysis is used by the cytosolic enzyme glycerol-3-phosphate dehydrogenase [NAD(+)] to synthesize sn-glycerol 3-phosphate. Second, the mitochondrial outer membrane enzyme glycerol-3-phosphate acyltransferase esterifies an acyl-group to the sn-1 position of sn-glycerol 3-phosphate to form 1-acyl-sn-glycerol 3-phosphate (lysophosphatidic acid or LPA). Third, the enzyme 1-acyl-sn-glycerol-3-phosphate acyltransferase converts LPA into phosphatidic acid (PA or 1,2-diacyl-sn-glycerol 3-phosphate) by esterifying an acyl-group to the sn-2 position of the glycerol backbone. PA is then transferred to the inner mitochondrial membrane to continue cardiolipin synthesis. Fourth, magnesium-dependent phosphatidate cytidylyltransferase catalyzes the conversion of PA into CDP-diacylglycerol. Fifth, CDP-diacylglycerol--glycerol-3-phosphate 3-phosphatidyltransferase synthesizes phosphatidylglycerophosphate (PGP). Sixth, phosphatidylglycerophosphatase and protein-tyrosine phosphatase dephosphorylates PGP to form phosphatidylglycerol (PG). Last, cardiolipin synthase catalyzes the synthesis of cardiolipin by transferring a phosphatidyl group from a second CDP-diacylglycerol to PG. It requires a divalent metal cation cofactor.

Reactions among these elements:
1. Dihydroxyacetone phosphate + NADH => Glycerol 3-phosphate + NAD; catalyst: Glycerol-3-phosphate dehydrogenase [NAD(+)], cytoplasmic (GPD1)
2. CDP-DG(18:1(9Z)/20:5(5Z,8Z,11Z,14Z,17Z)) + Glycerol 3-phosphate => PGP(18:1(9Z)/20:5(5Z,8Z,11Z,14Z,17Z)) + Cytidine monophosphate; catalyst: CDP-diacylglycerol--glycerol-3-phosphate 3-phosphatidyltransferase, mitochondrial
3. Oleoyl-CoA + Glycerol 3-phosphate => Coenzyme A + LysoPA(18:1(9Z)/0:0); catalyst: Glycerol-3-phosphate acyltransferase (GPAM), glycerol-3-phosphate acyltransferase
4. LysoPA(18:1(9Z)/0:0) + Eicosapentaenoyl-CoA => Coenzyme A + PA(18:1(9Z)/20:5(5Z,8Z,11Z,14Z,17Z)); catalyst: 1-Acyl-sn-glycerol-3-phosphate acyltransferase epsilon

Proteins:
Glycerol-3-phosphate dehydrogenase [NAD(+)], cytoplasmic (GPD1, P21695); 1-Acyl-sn-glycerol-3-phosphate acyltransferase epsilon (AGPAT5, Q9NUQ2); Phosphatidate cytidylyltransferase 2 (CDS2, O95674); CDP-diacylglycerol--glycerol-3-phosphate 3-phosphatidyltransferase, mitochondrial (PGS1, Q32NB8); Phosphatidylglycerophosphatase and protein-tyrosine phosphatase 1 (PTPMT1, Q8WUK0); Cardiolipin synthase (CRLS1, Q9UJA2); Glycerol-3-phosphate acyltransferase

Genes in the diagram:
GPAM

Metabolites:
CDP-DG(18:1(9Z)/20:5(5Z,8Z,11Z,14Z,17Z)); Coenzyme A; Cytidine monophosphate; Cytidine triphosphate; Dihydroxyacetone phosphate; Eicosapentaenoyl-CoA; Glycerol 3-phosphate; Hydrogen Ion; LysoPA(18:1(9Z)/0:0); NAD; NADH; Oleoyl-CoA; PA(18:1(9Z)/20:5(5Z,8Z,11Z,14Z,17Z)); PG(16:0/16:0); PGP(18:1(9Z)/20:5(5Z,8Z,11Z,14Z,17Z)); Phosphate; Pyrophosphate; Water

References:
PMID 16678169, PMID 21173190, PMID 22409430, PMID 16460752, PMID 24549054, PMID 7772607, PMID 14702039, PMID 17974005